One subsystem of bin31.mdl (vicru93/Community-scale-metabolic-modelling-in-AD), a genome-scale metabolic model of an organism or community that the file does not name: 8 reactions and 2 genes.
The model file names no subsystems; reactions are grouped by the subsystem or pathway that their identifiers have in BiGG, VMH, KEGG or MetaCyc, so a group may be only a fragment of its pathway.

1. 1-Deoxy-D-xylulose kinase, EC 2.7.1.-
   ATP + 1-Deoxy-D-xylulose -> ADP + H+ + 1-deoxy-D-xylulose5-phosphate  (cytosol)
   Genes: bin31_SPAdes_re-assembly_contigs.fa_assembly.RAST.CDS.2004 and bin31_SPAdes_re-assembly_contigs.fa_assembly.RAST.CDS.2004_mRNA
   Rhea 27991; MetaNetX MNXR97832

2. O-Succinylbenzoyl-CoA 1,4-dihydroxy-2-naphthoate-lyase, EC 4.1.3.36
   Succinylbenzoyl-CoA -> CoA + 1-4-Dihydroxy-2-naphthoate  (cytosol)
   Rhea 15528; KEGG R04150; MetaNetX MNXR102012, MNXR142018

3. 2-octaprenyl-6-methoxyphenol hydroxylase (anaerobic)
   2-Octaprenyl-6-methoxyphenol + 3 H2O + 2 ATP + NAD -> 2-Octaprenyl-6-methoxy-1,4-benzoquinol + NADH + 2 ADP + 2 Phosphate + 3 H+  (cytosol)
   MetaNetX MNXR138672

4. 2C-methyl-D-erythritol 2,4 cyclodiphosphate dehydratase
   NADH + H+ + 2-C-methyl-D-erythritol2-4-cyclodiphosphate -> H2O + NAD + 1-Hydroxy-2-methyl-2-butenyl 4-diphosphate  (cytosol)
   MetaNetX MNXR101448

5. protoporphyrinogen oxidase (anaerobic), EC 1.3.3.4
   ProtoporphyrinogenIX + 3 Fumarate -> Protoporphyrin + 3 Succinate  (cytosol)
   MetaNetX MNXR103130

6. S-adenosylmethione:2-demethylmenaquinone methyltransferase
   S-Adenosyl-L-methionine + 2-Demethylmenaquinone 8 -> S-Adenosyl-homocysteine + H+ + Menaquinone 8  (cytosol)
   MetaNetX MNXR95823

7. 2-Octaprenyl-3-methyl-6-methoxy-1,4-benzoquinol hydroxylase (anaerobic)
   2-Octaprenyl3-methyl-6-methoxy- 1,4-benzoquinol + 3 H2O + 2 ATP + NAD -> NADH + 2 ADP + 2 Phosphate + 3 H+ + 2-Octaprenyl-3-methyl-5-hydroxy-6-methoxy-1,4-benzoquinol  (cytosol)
   MetaNetX MNXR138670

8. 2-Octaprenylphenol hydroxylase (anaerobic)
   2-Octaprenylphenol + 3 H2O + 2 ATP + NAD -> 2-Octaprenyl-6-hydroxyphenol + NADH + 2 ADP + 2 Phosphate + 3 H+  (cytosol)
   MetaNetX MNXR102204

Subsystem: Cofactor and Prosthetic Group Biosynthesis